Alanine, aspartate and glutamate metabolism in Lactobacillus delbrueckii subsp. lactis
Subsystem of Lactobacillus delbrueckii subsp. lactis (Tjmoutinho/Lactobacillus), a genome-scale metabolic model of Lactobacillus delbrueckii subsp. lactis. It holds 10 reactions and 9 genes.
The model file names no subsystems; reactions are grouped by the subsystem or pathway that their identifiers have in BiGG, VMH, KEGG or MetaCyc, so a group may be only a fragment of its pathway.

1. Succinate-semialdehyde:NADP+ oxidoreductase (rxn00509_c), EC 1.2.1.16, 1.2.1.79
   H2O + NADP + 4-Oxobutanoate -> NADPH + Succinate + 2 H+  (cytosol)
   Genes: 29397_._19_._peg_._1866

2. N-Acetyl-L-aspartate amidohydrolase (rxn00345_c), EC 3.5.1.15
   H2O + N-Acetyl-L-aspartate <-> Acetate + L-Aspartate  (cytosol)
   Genes: 29397_._19_._peg_._332

3. L-aspartate:L-glutamine amido-ligase (AMP-forming) (rxn00416_c), EC 6.3.5.4
   H2O + ATP + L-Aspartate + L-Glutamine -> PPi + AMP + L-Glutamate + 2 H+ + L-Asparagine  (cytosol)
   Genes: 29397_._19_._peg_._941

4. L-Glutamate:ammonia ligase (ADP-forming) (rxn00187_c), EC 6.3.1.2
   ATP + NH3 + L-Glutamate -> ADP + Phosphate + L-Glutamine + H+  (cytosol)
   Genes: 29397_._19_._peg_._1437

5. L-Aspartate:ammonia ligase (AMP-forming) (rxn00340_c), EC 6.3.1.1, 6.3.5.4
   ATP + NH3 + L-Aspartate -> PPi + AMP + 2 H+ + L-Asparagine  (cytosol)
   Genes: 29397_._19_._peg_._1178

6. L-Citrulline:L-aspartate ligase (AMP-forming) (rxn01434_c), EC 6.3.4.5
   ATP + L-Aspartate + Citrulline <-> PPi + AMP + 2 H+ + L-Argininosuccinate  (cytosol)
   Genes: 29397_._19_._peg_._890

7. 2-(Nomega-L-arginino)succinate arginine-lyase (fumarate-forming) (rxn00802_c), EC 4.3.2.1
   L-Argininosuccinate <-> L-Arginine + Fumarate  (cytosol)
   Genes: 29397_._19_._peg_._891

8. L-Aspartate ammonia-lyase (rxn00347_c), EC 3.5.1.38, 4.3.1.1
   L-Aspartate <-> NH3 + Fumarate  (cytosol)
   Genes: 29397_._19_._peg_._1755

9. Succinate-semialdehyde:NAD+ oxidoreductase (rxn00508_c), EC 1.2.1.16, 1.2.1.24
   H2O + NAD + 4-Oxobutanoate -> NADH + Succinate + 2 H+  (cytosol)
   Genes: 29397_._19_._peg_._1866

10. Carbon-dioxide:ammonia ligase (ADP-forming,carbamate-phosphorylating) (rxn00113_c), EC 6.3.4.16, 6.3.4.16-
   H2O + 2 ATP + CO2 + NH3 <-> 2 ADP + Phosphate + 3 H+ + Carbamoylphosphate  (cytosol)
   Genes: 29397_._19_._peg_._368